Cardiolipin Biosynthesis CL(18:2(9Z,11Z)/18:1(9Z)/18:2(9Z,11Z)/16:0) (SMP0656286)

Organism: Rattus norvegicus
Category: Metabolite Pathway / Metabolic
Propagated by homology from SMP0216500

Summary
Cardiolipin (CL) is an important component of the inner mitochondrial membrane where it constitutes about 20% of the total lipid composition. It is essential for the optimal function of numerous enzymes that are involved in mitochondrial energy metabolism (Wikipedia). Cardiolipin biosynthesis occurs mainly in the mitochondria, but there also exists an alternative synthesis route for CDP-diacylglycerol that takes place in the endoplasmic reticulum. This second route may supplement this pathway. All membrane-localized enzymes are coloured dark green in the image. First, dihydroxyacetone phosphate (or glycerone phosphate) from glycolysis is used by the cytosolic enzyme glycerol-3-phosphate dehydrogenase [NAD(+)] to synthesize sn-glycerol 3-phosphate. Second, the mitochondrial outer membrane enzyme glycerol-3-phosphate acyltransferase esterifies an acyl-group to the sn-1 position of sn-glycerol 3-phosphate to form 1-acyl-sn-glycerol 3-phosphate (lysophosphatidic acid or LPA). Third, the enzyme 1-acyl-sn-glycerol-3-phosphate acyltransferase converts LPA into phosphatidic acid (PA or 1,2-diacyl-sn-glycerol 3-phosphate) by esterifying an acyl-group to the sn-2 position of the glycerol backbone. PA is then transferred to the inner mitochondrial membrane to continue cardiolipin synthesis. Fourth, magnesium-dependent phosphatidate cytidylyltransferase catalyzes the conversion of PA into CDP-diacylglycerol. Fifth, CDP-diacylglycerol--glycerol-3-phosphate 3-phosphatidyltransferase synthesizes phosphatidylglycerophosphate (PGP). Sixth, phosphatidylglycerophosphatase and protein-tyrosine phosphatase dephosphorylates PGP to form phosphatidylglycerol (PG). Last, cardiolipin synthase catalyzes the synthesis of cardiolipin by transferring a phosphatidyl group from a second CDP-diacylglycerol to PG. It requires a divalent metal cation cofactor.

References
PMID 15057822, PMID 22673903, PMID 15489334, PMID 15632090